Glycolysis / Gluconeogenesis in Neofamilia massiliensis SIT13
Subsystem of EMBL GEMs Neofamilia massiliensis SIT13, a genome-scale metabolic model of Neofamilia massiliensis SIT13. It holds 20 reactions and 21 genes.
The model file names no subsystems; reactions are grouped by the subsystem or pathway that their identifiers have in BiGG, VMH, KEGG or MetaCyc, so a group may be only a fragment of its pathway.

1. Enolase, EC 4.2.1.11
   D-Glycerate 2-phosphate <-> H2O + Phosphoenolpyruvate  (cytosol)
   Genes: WP_054251918.1

2. Pyruvate kinase, EC 2.7.1.40
   ADP + H+ + Phosphoenolpyruvate -> ATP + Pyruvate  (cytosol)
   Genes: WP_054251714.1

3. Phosphoenolpyruvate synthase, EC 2.7.9.2
   ATP + H2O + Pyruvate -> AMP + 2 H+ + Phosphoenolpyruvate + Phosphate  (cytosol)
   Genes: WP_054251958.1

4. Glycine-cleavage complex, EC 1.8.1.4
   Nicotinamide adenine dinucleotide + Dihydrolipolprotein -> H+ + Nicotinamide adenine dinucleotide - reduced + Lipoylprotein  (cytosol)
   Genes: WP_054253022.1

5. Hexokinase (D-glucose:ATP), EC 2.7.1.2
   ATP + D-Glucose -> ADP + D-Glucose 6-phosphate + H+  (cytosol)
   Genes: WP_054252182.1

6. Glucose-6-phosphate isomerase, EC 5.3.1.9
   D-Glucose 6-phosphate <-> D-Fructose 6-phosphate  (cytosol)
   Genes: WP_054251680.1

7. Fructose 6-phosphate aldolase, EC 4.1.2
   D-Fructose 6-phosphate <-> Dihydroxyacetone + Glyceraldehyde 3-phosphate  (cytosol)

8. Fructose-bisphosphate aldolase, EC 4.1.2.13
   D-Fructose 1,6-bisphosphate <-> Dihydroxyacetone phosphate + Glyceraldehyde 3-phosphate  (cytosol)
   Genes: WP_054252590.1

9. Triose-phosphate isomerase, EC 5.3.1.1
   Dihydroxyacetone phosphate <-> Glyceraldehyde 3-phosphate  (cytosol)
   Genes: WP_054251915.1 or WP_054251916.1

10. Glyceraldehyde-3-phosphate dehydrogenase, EC 1.2.1.59
   Glyceraldehyde 3-phosphate + Nicotinamide adenine dinucleotide + Phosphate <-> 3-Phospho-D-glyceroyl phosphate + H+ + Nicotinamide adenine dinucleotide - reduced  (cytosol)
   Genes: WP_054251914.1

11. Glyceraldehyde-3-phosphate dehydrogenase (NAD(P)+) (phosphorylating), EC 1.2.1.59
   3-Phospho-D-glyceroyl phosphate + H+ + Nicotinamide adenine dinucleotide phosphate - reduced -> Glyceraldehyde 3-phosphate + Nicotinamide adenine dinucleotide phosphate + Phosphate  (cytosol)
   Genes: WP_054251914.1

12. Phosphoglycerate kinase, EC 2.7.2.3
   3-Phospho-D-glycerate + ATP <-> 3-Phospho-D-glyceroyl phosphate + ADP  (cytosol)
   Genes: WP_054251915.1

13. Phosphofructokinase, EC 2.7.1.11
   ATP + D-Fructose 6-phosphate -> ADP + D-Fructose 1,6-bisphosphate + H+  (cytosol)
   Genes: WP_054251713.1

14. Fructose-bisphosphatase, EC 3.1.3.11
   D-Fructose 1,6-bisphosphate + H2O -> D-Fructose 6-phosphate + Phosphate  (cytosol)
   Genes: WP_075967874.1

15. Phosphoglycerate mutase, EC 5.4.2.12
   D-Glycerate 2-phosphate <-> 3-Phospho-D-glycerate  (cytosol)
   Genes: WP_054251917.1 or WP_054252393.1 or WP_054252616.1

16. 1,4-alpha-glucan branching enzyme (glycogen -> bglycogen), EC 2.4.1.18
   Glycogen -> Branching glycogen  (cytosol)
   Genes: WP_054251908.1

17. Glycogen phosphorylase, EC 2.4.1.1
   Branching glycogen + Phosphate -> D-Glucose 1-phosphate  (cytosol)
   Genes: WP_054251987.1

18. Glucose-1-phosphate adenylyltransferase, EC 2.7.7.27
   ATP + D-Glucose 1-phosphate + H+ -> ADPglucose + Diphosphate  (cytosol)
   Genes: WP_054251909.1 or WP_054251910.1

19. Glycogen synthase (ADPGlc), EC 2.4.1.21
   ADPglucose -> ADP + Glycogen + H+  (cytosol)
   Genes: WP_054251542.1 or WP_054251911.1

20. Glycogen phosphorylase
   Glycogen + Phosphate -> D-Glucose 1-phosphate  (cytosol)
   Genes: WP_054251908.1 or WP_054251987.1